A KEGG organism pathway
Organism: Anaeromyxobacter paludicola (Prokaryotes > Bacteria > Myxococcota > Anaeromyxobacter)
Projected from a reference pathway through KEGG orthologs, so not all of it need apply to this organism.

Reaction sequence 1:
1) D-Fructose 6-phosphate => D-Glucosamine 6-phosphate. L-Glutamine + D-Fructose 6-phosphate <=> L-Glutamate + D-Glucosamine 6-phosphate (R00768, EC 2.6.1.16). Catalysed by glutamine---fructose-6-phosphate transaminase (isomerizing): glmS (AMPC_23750).
2) D-Glucosamine 6-phosphate => alpha-D-Glucosamine 1-phosphate. alpha-D-Glucosamine 1-phosphate <=> D-Glucosamine 6-phosphate (R02060, EC 5.4.2.10). Catalysed by phosphoglucosamine mutase: glmM (AMPC_09630).
3) alpha-D-Glucosamine 1-phosphate => N-Acetyl-alpha-D-glucosamine 1-phosphate. Acetyl-CoA + alpha-D-Glucosamine 1-phosphate <=> CoA + N-Acetyl-alpha-D-glucosamine 1-phosphate (R05332, EC 2.3.1.157). Catalysed by bifunctional UDP-N-acetylglucosamine pyrophosphorylase / glucosamine-1-phosphate N-acetyltransferase: glmU (AMPC_23270).
4) N-Acetyl-alpha-D-glucosamine 1-phosphate => UDP-N-acetyl-alpha-D-glucosamine. UTP + N-Acetyl-alpha-D-glucosamine 1-phosphate <=> Diphosphate + UDP-N-acetyl-alpha-D-glucosamine (R00416, EC 2.7.7.23). Catalysed by bifunctional UDP-N-acetylglucosamine pyrophosphorylase / glucosamine-1-phosphate N-acetyltransferase: glmU.
5) UDP-N-acetyl-alpha-D-glucosamine => UDP-N-acetyl-3-(1-carboxyvinyl)-D-glucosamine. Phosphoenolpyruvate + UDP-N-acetyl-alpha-D-glucosamine <=> UDP-N-acetyl-3-(1-carboxyvinyl)-D-glucosamine + Orthophosphate (R00660, EC 2.5.1.7). Catalysed by UDP-N-acetylglucosamine 1-carboxyvinyltransferase: murA (AMPC_32140).
6) UDP-N-acetyl-3-(1-carboxyvinyl)-D-glucosamine => UDP-N-acetylmuramate. UDP-N-acetylmuramate + NAD+ <=> UDP-N-acetyl-3-(1-carboxyvinyl)-D-glucosamine + NADH + H+ (R03191, EC 1.3.1.98). Catalysed by UDP-N-acetylmuramate dehydrogenase: murB (AMPC_34160). Alternatively: UDP-N-acetylmuramate + NADP+ <=> UDP-N-acetyl-3-(1-carboxyvinyl)-D-glucosamine + NADPH + H+ (R03192, EC 1.3.1.98). Catalysed by UDP-N-acetylmuramate dehydrogenase: murB.

Reaction sequence 2:
1) D-Ribulose 5-phosphate => D-Arabinose 5-phosphate. D-Arabinose 5-phosphate <=> D-Ribulose 5-phosphate (R01530, EC 5.3.1.13). Catalysed by arabinose-5-phosphate isomerase: AMPC_25120.
2) D-Arabinose 5-phosphate => 3-Deoxy-D-manno-octulosonate 8-phosphate. 3-Deoxy-D-manno-octulosonate 8-phosphate + Orthophosphate <=> Phosphoenolpyruvate + D-Arabinose 5-phosphate + H2O (R03254, EC 2.5.1.55). Catalysed by 2-dehydro-3-deoxyphosphooctonate aldolase (KDO 8-P synthase): kdsA1 (AMPC_30300).
3) 3-Deoxy-D-manno-octulosonate 8-phosphate => 3-Deoxy-D-manno-octulosonate. 3-Deoxy-D-manno-octulosonate 8-phosphate + H2O <=> 3-Deoxy-D-manno-octulosonate + Orthophosphate (R03350, EC 3.1.3.45). Catalysed by 3-deoxy-D-manno-octulosonate 8-phosphate phosphatase (KDO 8-P phosphatase): AMPC_30310.
4) 3-Deoxy-D-manno-octulosonate => CMP-3-deoxy-D-manno-octulosonate. CTP + 3-Deoxy-D-manno-octulosonate <=> Diphosphate + CMP-3-deoxy-D-manno-octulosonate (R03351, EC 2.7.7.38). Catalysed by 3-deoxy-manno-octulosonate cytidylyltransferase (CMP-KDO synthetase): kdsB (AMPC_30280).

Reaction sequence 3:
1) D-Glucose 1-phosphate => dTDP-glucose. dTTP + D-Glucose 1-phosphate <=> Diphosphate + dTDP-glucose (R02328, EC 2.7.7.24). Catalysed by glucose-1-phosphate thymidylyltransferase: rfbA (AMPC_02980).
2) dTDP-glucose => dTDP-4-oxo-6-deoxy-D-glucose. dTDP-glucose <=> dTDP-4-oxo-6-deoxy-D-glucose + H2O (R06513, EC 4.2.1.46). Catalysed by dTDP-glucose 4,6-dehydratase: AMPC_02790, AMPC_03000, AMPC_05830.
3) dTDP-4-oxo-6-deoxy-D-glucose <=> dTDP-4-dehydro-beta-L-rhamnose (R06514, EC 5.1.3.13). Catalysed by dTDP-4-dehydrorhamnose 3,5-epimerase: AMPC_02990.
4) dTDP-4-dehydro-beta-L-rhamnose => dTDP-L-rhamnose. dTDP-L-rhamnose + NADP+ <=> dTDP-4-dehydro-beta-L-rhamnose + NADPH + H+ (R02777, EC 1.1.1.133). Catalysed by dTDP-4-dehydrorhamnose reductase: rfbD (AMPC_03010).

Reaction sequence 4:
1) Sedoheptulose 7-phosphate <=> D-glycero-alpha-D-manno-Heptose 7-phosphate (R09769, EC 5.3.1.28). Catalysed by D-sedoheptulose 7-phosphate isomerase: gmhA_1 (AMPC_02920), gmhA_2 (AMPC_10540).
2) D-glycero-alpha-D-manno-Heptose 7-phosphate => D-glycero-alpha-D-manno-Heptose 1,7-bisphosphate. D-glycero-alpha-D-manno-Heptose 7-phosphate + ATP <=> D-glycero-alpha-D-manno-Heptose 1,7-bisphosphate + ADP (R09770, EC 2.7.1.168). Catalysed by D-glycero-alpha-D-manno-heptose-7-phosphate kinase: AMPC_02950.
3) D-glycero-alpha-D-manno-Heptose 1,7-bisphosphate => D-glycero-alpha-D-manno-Heptose 1-phosphate. D-glycero-alpha-D-manno-Heptose 1,7-bisphosphate + H2O <=> D-glycero-alpha-D-manno-Heptose 1-phosphate + Orthophosphate (R09771, EC 3.1.3.83). Catalysed by D-glycero-D-manno-heptose 1,7-bisphosphate phosphatase: gmhB (AMPC_02910).
4) D-glycero-alpha-D-manno-Heptose 1-phosphate => GDP-D-glycero-alpha-D-manno-heptose. D-glycero-alpha-D-manno-Heptose 1-phosphate + GTP <=> GDP-D-glycero-alpha-D-manno-heptose + Diphosphate (R09772, EC 2.7.7.71). Catalysed by D-glycero-alpha-D-manno-heptose 1-phosphate guanylyltransferase: hddC (AMPC_02940).

Reaction sequence 5:
1) GDP-mannose => GDP-4-dehydro-6-deoxy-D-mannose. GDP-mannose <=> GDP-4-dehydro-6-deoxy-D-mannose + H2O (R00888, EC 4.2.1.47). Catalysed by GDPmannose 4,6-dehydratase: gmd (AMPC_02740).
2) GDP-4-dehydro-6-deoxy-D-mannose => GDP-L-fucose. GDP-L-fucose + NADP+ <=> GDP-4-dehydro-6-deoxy-D-mannose + NADPH + H+ (R05692, EC 1.1.1.271). Catalysed by GDP-L-fucose synthase: fcl (AMPC_02750).

Reaction sequence 6:
1) UDP-glucose => UDP-glucuronate. UDP-glucose + H2O + 2 NAD+ <=> UDP-glucuronate + 2 NADH + 2 H+ (R00286, EC 1.1.1.22). Catalysed by UDPglucose 6-dehydrogenase: ugd_1 (AMPC_05990), ugd_2 (AMPC_27720).
2) UDP-glucuronate <=> UDP-D-galacturonate (R01385, EC 5.1.3.6). Catalysed by UDP-glucuronate 4-epimerase: AMPC_39680.

Reaction sequence 7 (genes listed for only part of it):
1) D-Glucose 1-phosphate => CDP-glucose. CTP + D-Glucose 1-phosphate <=> Diphosphate + CDP-glucose (R00956, EC 2.7.7.33). Catalysed by glucose-1-phosphate cytidylyltransferase: AMPC_02780.
2) CDP-glucose => CDP-4-dehydro-6-deoxy-D-glucose. CDP-glucose <=> CDP-4-dehydro-6-deoxy-D-glucose + H2O (R02426, EC 4.2.1.45). Catalysed by CDP-glucose 4,6-dehydratase: rfbG (AMPC_02840).
3) CDP-4-dehydro-6-deoxy-D-glucose => CDP-4-dehydro-3,6-dideoxy-D-glucose. CDP-4-dehydro-3,6-dideoxy-D-glucose + NAD+ + H2O <=> CDP-4-dehydro-6-deoxy-D-glucose + NADH + H+ (R03391, EC 1.17.1.1). Catalysed by CDP-4-dehydro-6-deoxyglucose reductase, E1: rfbH (AMPC_02850). Alternatively: CDP-4-dehydro-3,6-dideoxy-D-glucose + NADP+ + H2O <=> CDP-4-dehydro-6-deoxy-D-glucose + NADPH + H+ (R03392, EC 1.17.1.1). Catalysed by CDP-4-dehydro-6-deoxyglucose reductase, E1: rfbH.
4) CDP-4-dehydro-3,6-dideoxy-D-glucose => CDP-3,6-dideoxy-D-glucose. Reaction R04265. No gene is listed for this step.
5) CDP-3,6-dideoxy-D-glucose <=> CDP-3,6-dideoxy-D-mannose (R04266, EC 5.1.3.10). Catalysed by CDP-paratose 2-epimerase: AMPC_05950.

Reaction sequence 8 (genes listed for only part of it):
1) Sedoheptulose 7-phosphate <=> D-glycero-beta-D-manno-Heptose 7-phosphate (R05645, EC 5.3.1.28). Catalysed by D-sedoheptulose 7-phosphate isomerase: gmhA_1, gmhA_2.
2) D-glycero-beta-D-manno-Heptose 7-phosphate => D-glycero-beta-D-manno-Heptose 1,7-bisphosphate. ATP + D-glycero-beta-D-manno-Heptose 7-phosphate <=> ADP + D-glycero-beta-D-manno-Heptose 1,7-bisphosphate (R05646, EC 2.7.1.167). Catalysed by D-glycero-beta-D-manno-heptose-7-phosphate kinase: AMPC_12690.
3) D-glycero-beta-D-manno-Heptose 1,7-bisphosphate => D-glycero-beta-D-manno-Heptose 1-phosphate. D-glycero-beta-D-manno-Heptose 1,7-bisphosphate + H2O <=> D-glycero-beta-D-manno-Heptose 1-phosphate + Orthophosphate (R05647, EC 3.1.3.82). Catalysed by D-glycero-D-manno-heptose 1,7-bisphosphate phosphatase: gmhB.
4) D-glycero-beta-D-manno-Heptose 1-phosphate => ADP-D-glycero-beta-D-manno-heptose. ATP + D-glycero-beta-D-manno-Heptose 1-phosphate <=> Diphosphate + ADP-D-glycero-beta-D-manno-heptose (R05644, EC 2.7.7.70). Catalysed by D-glycero-beta-D-manno-heptose 1-phosphate adenylyltransferase: AMPC_12680.
5) ADP-D-glycero-beta-D-manno-heptose => ADP-L-glycero-beta-D-manno-heptose. Reaction R05176. No gene is listed for this step.

Reaction sequence 9 (genes listed for only part of it):
1) UDP-N-acetyl-alpha-D-glucosamine => UDP-N-acetyl-2-amino-2-deoxy-D-glucuronate. UDP-N-acetyl-alpha-D-glucosamine + 2 NAD+ + H2O <=> UDP-N-acetyl-2-amino-2-deoxy-D-glucuronate + 2 NADH + 2 H+ (R00421, EC 1.1.1.136). Catalysed by UDP-N-acetyl-D-glucosamine dehydrogenase: wbpA (AMPC_02580), AMPC_16370.
2) UDP-N-acetyl-2-amino-2-deoxy-D-glucuronate <=> UDP-N-acetyl-D-galactosaminuronic acid (R08706, EC 5.1.3.45). Catalysed by UDP-N-acetylglucosamine/UDP-N-acetyl-alpha-D-glucosaminouronate 4-epimerase: AMPC_16340.
3) From the substrate of step 1: UDP-N-acetyl-alpha-D-glucosamine <=> UDP-N-acetyl-D-galactosamine (R00418, EC 5.1.3.7). Catalysed by UDP-N-acetylglucosamine/UDP-N-acetyl-alpha-D-glucosaminouronate 4-epimerase: AMPC_16340.
4) UDP-N-acetyl-D-galactosamine => UDP-N-acetyl-D-galactosaminuronic acid. Reaction R06894. No gene is listed for this step.

Reaction sequence 10 (genes listed for only part of it):
1) D-Fructose 6-phosphate <=> D-Mannose 6-phosphate. Reaction R00772. No gene is listed for this step.
2) D-Mannose 6-phosphate <=> D-Mannose 1-phosphate (R01818, EC 5.4.2.8). Catalysed by phosphomannomutase / phosphoglucomutase: AMPC_27010.
3) D-Mannose 1-phosphate => GDP-mannose. GTP + D-Mannose 1-phosphate <=> Diphosphate + GDP-mannose (R00885, EC 2.7.7.13). Catalysed by mannose-1-phosphate guanylyltransferase: AMPC_34730; mannose-1-phosphate guanylyltransferase: AMPC_27020.
4) GDP-mannose => GDP-4-dehydro-6-deoxy-D-mannose. Reaction R00888 (gmd), as in step 1 of reaction sequence 5.
5) GDP-4-dehydro-6-deoxy-D-mannose => GDP-4-amino-4,6-dideoxy-alpha-D-mannose. Reaction R10460. No gene is listed for this step.

Reaction sequence 11 (genes listed for only part of it):
1) alpha-D-Glucose => alpha-D-Glucose 6-phosphate. Reaction R01786 or R02189. No gene is listed for this step.
2) alpha-D-Glucose 6-phosphate => D-Glucose 1-phosphate. D-Glucose 1-phosphate <=> alpha-D-Glucose 6-phosphate (R00959, EC 5.4.2.2). Catalysed by phosphoglucomutase: AMPC_04700; phosphomannomutase / phosphoglucomutase: AMPC_27010.
3) D-Glucose 1-phosphate => UDP-glucose. UTP + D-Glucose 1-phosphate <=> Diphosphate + UDP-glucose (R00289, EC 2.7.7.9). Catalysed by UTP--glucose-1-phosphate uridylyltransferase: gtaB (AMPC_35620).

Further reactions:
- alpha-D-Galactose 1-phosphate => UDP-alpha-D-galactose. UDP-glucose + alpha-D-Galactose 1-phosphate <=> D-Glucose 1-phosphate + UDP-alpha-D-galactose (R00955, EC 2.7.7.12). Catalysed by UDPglucose--hexose-1-phosphate uridylyltransferase: galT (AMPC_24080).
- UDP-N-acetyl-alpha-D-glucosamine <=> UDP-N-acetyl-D-mannosamine (R00420, EC 5.1.3.14). Catalysed by UDP-N-acetylglucosamine 2-epimerase (non-hydrolysing): AMPC_30270.
- UDP-glucose <=> UDP-alpha-D-galactose (R00291, EC 5.1.3.2). Catalysed by UDP-glucose 4-epimerase: AMPC_05840.
- D-Glucose 1-phosphate => ADP-glucose. ATP + D-Glucose 1-phosphate <=> Diphosphate + ADP-glucose (R00948, EC 2.7.7.27). Catalysed by glucose-1-phosphate adenylyltransferase: glgC-3 (AMPC_29170).
- dTDP-6-deoxy-beta-L-talose <=> dTDP-L-rhamnose (R10279, EC 5.1.3.25). Catalysed by dTDP-L-rhamnose 4-epimerase: AMPC_05960.
- alpha-D-Glucose 6-phosphate <=> D-Fructose 6-phosphate (R13199, EC 5.3.1.9). Catalysed by glucose-6-phosphate isomerase: pgi (AMPC_07750).

This pathway is Biosynthesis of nucleotide sugars - Anaeromyxobacter paludicola.
KEGG pathway apau01250
Class: Pathway map

Modules complete in this genome:
- CMP-KDO biosynthesis, ribulose-5P => CMP-KDO (M00063)
- dTDP-L-Rha biosynthesis, Glc-1P => dTDP-L-Rha (M00793)
- UDP-GlcNAc biosynthesis, prokaryotes, Fru-6P => UDP-GlcNAc (M00909)
- UDP-MurNAc biosynthesis, Fru-6P => UDP-MurNAc (M00995)
- GDP-L-Fuc biosynthesis, GDP-Man => GDP-L-Fuc (M01016)
- GDP-DDmanHep biosynthesis, sedoheptulose-7P => GDP-DDmanHep (M01028)
- UDP-GlcA/GalA biosynthesis, UDP-Glc => UDP-GlcA => UDP-GalA (M00999)
